Pathway: Biosynthesis of secondary metabolites - Azotobacter chroococcum (part 2 of 3)
KEGG pathway acx01110
Organism: Azotobacter chroococcum (Prokaryotes > Bacteria > other Gammaproteobacteria > Azotobacter)
The steps and any description are KEGG's general ones. This genome's genes are matched to them by orthology.

## Zeaxanthin biosynthesis, lycopene => beta-carotene => zeaxanthin (module M01045, complete in this genome)
(3) beta-Carotene <=> beta-Cryptoxanthin. beta-Carotene + 2 Reduced ferredoxin + H+ + Oxygen <=> beta-Cryptoxanthin + 2 Oxidized ferredoxin + H2O (R07558, EC 1.14.15.24). Catalysed by beta-carotene 3-hydroxylase: crtZ (Achr_15260).
(4) beta-Cryptoxanthin <=> Zeaxanthin. beta-Cryptoxanthin + 2 Reduced ferredoxin + H+ + Oxygen <=> Zeaxanthin + 2 Oxidized ferredoxin + H2O (R07559, EC 1.14.15.24). Catalysed by beta-carotene 3-hydroxylase: crtZ.

## Phenylalanine biosynthesis, chorismate => phenylpyruvate => phenylalanine (module M00024, complete in this genome)
(1) Chorismate <=> Prephenate (R01715, EC 5.4.99.5). Catalysed by chorismate mutase / prephenate dehydratase: pheA (Achr_26960).
(2) Prephenate <=> Phenylpyruvate. Prephenate <=> Phenylpyruvate + H2O + CO2 (R01373, EC 4.2.1.51). Catalysed by chorismate mutase / prephenate dehydratase: pheA.
(3) Phenylpyruvate <=> L-Phenylalanine. L-Phenylalanine + 2-Oxoglutarate <=> Phenylpyruvate + L-Glutamate (R00694, EC 2.6.1.57, 2.6.1.9). Catalysed by histidinol-phosphate aminotransferase: hisC2, hisC; aromatic-amino-acid transaminase: tyrB (Achr_24820).

## C10-C20 isoprenoid biosynthesis, bacteria (module M00364, complete in this genome)
(1) Dimethylallyl diphosphate + Isopentenyl diphosphate <=> Geranyl diphosphate. Dimethylallyl diphosphate + Isopentenyl diphosphate <=> Diphosphate + Geranyl diphosphate (R01658, EC 2.5.1.1). Catalysed by geranylgeranyl diphosphate synthase, type II: crtE (Achr_15310), ispA-2 (Achr_33330).
(2) Geranyl diphosphate + Isopentenyl diphosphate <=> trans,trans-Farnesyl diphosphate. Geranyl diphosphate + Isopentenyl diphosphate <=> Diphosphate + trans,trans-Farnesyl diphosphate (R02003, EC 2.5.1.10). Catalysed by geranylgeranyl diphosphate synthase, type II: crtE, ispA-2.
(3) trans,trans-Farnesyl diphosphate + Isopentenyl diphosphate <=> Geranylgeranyl diphosphate. trans,trans-Farnesyl diphosphate + Isopentenyl diphosphate <=> Diphosphate + Geranylgeranyl diphosphate (R02061, EC 2.5.1.29). Catalysed by geranylgeranyl diphosphate synthase, type II: crtE, ispA-2.

## Tyrosine biosynthesis, chorismate => arogenate => tyrosine (module M00040, complete in this genome)
(1) Chorismate <=> Prephenate. Reaction R01715 (pheA), as in step 1 of module M00024.
(2) Prephenate <=> L-Arogenate. Oxaloacetate + L-Arogenate <=> L-Aspartate + Prephenate (R01731, EC 2.6.1.57). Catalysed by aromatic-amino-acid transaminase: tyrB.
(3) L-Arogenate <=> L-Tyrosine. L-Arogenate + NAD+ <=> L-Tyrosine + CO2 + NADH + H+ (R00732, EC 1.3.1.43). Catalysed by cyclohexadieny/prephenate dehydrogenase / 3-phosphoshikimate 1-carboxyvinyltransferase: aroA.

## Cysteine biosynthesis, serine => cysteine (module M00021, complete in this genome)
(1) L-Serine <=> O-Acetyl-L-serine. L-Serine + Acetyl-CoA <=> O-Acetyl-L-serine + CoA (R00586, EC 2.3.1.30). Catalysed by serine O-acetyltransferase: cysE2 (Achr_10030), nifP (Achr_1510), cysE3 (Achr_24350).
(2) O-Acetyl-L-serine + Hydrogen sulfide <=> L-Cysteine. O-Acetyl-L-serine + Hydrogen sulfide <=> L-Cysteine + Acetate (R00897, EC 2.5.1.47). Catalysed by cysteine synthase: cysK (Achr_16500).

## Lysine biosynthesis, DAP aminotransferase pathway, aspartate => lysine (module M00527, partly present)
(1) L-Aspartate <=> 4-Phospho-L-aspartate. Reaction R00480 (lysC), as in step 1 of module M00018.
(2) 4-Phospho-L-aspartate <=> L-Aspartate 4-semialdehyde. Reaction R02291 (asd, Achr_14140), as in step 2 of module M00018.
(3) L-Aspartate 4-semialdehyde <=> (2S,4S)-4-Hydroxy-2,3,4,5-tetrahydrodipicolinate. L-Aspartate 4-semialdehyde + Pyruvate <=> (2S,4S)-4-Hydroxy-2,3,4,5-tetrahydrodipicolinate + H2O (R10147, EC 4.3.3.7). Catalysed by 4-hydroxy-tetrahydrodipicolinate synthase: dapA (Achr_13080).
(4) (2S,4S)-4-Hydroxy-2,3,4,5-tetrahydrodipicolinate <=> 2,3,4,5-Tetrahydrodipicolinate. 2,3,4,5-Tetrahydrodipicolinate + NAD+ + H2O <=> (2S,4S)-4-Hydroxy-2,3,4,5-tetrahydrodipicolinate + NADH + H+ (R04198, EC 1.17.1.8). Catalysed by 4-hydroxy-tetrahydrodipicolinate reductase: dapB (Achr_7680). Alternatively: 2,3,4,5-Tetrahydrodipicolinate + NADP+ + H2O <=> (2S,4S)-4-Hydroxy-2,3,4,5-tetrahydrodipicolinate + NADPH + H+ (R04199, EC 1.17.1.8). Catalysed by 4-hydroxy-tetrahydrodipicolinate reductase: dapB.
(5) 2,3,4,5-Tetrahydrodipicolinate <=> LL-2,6-Diaminoheptanedioate. Reaction R07613. No gene is listed for this step.
(6) LL-2,6-Diaminoheptanedioate <=> meso-2,6-Diaminoheptanedioate (R02735, EC 5.1.1.7). Catalysed by diaminopimelate epimerase: dapF (Achr_37040).
(7) meso-2,6-Diaminoheptanedioate <=> L-Lysine. meso-2,6-Diaminoheptanedioate <=> L-Lysine + CO2 (R00451, EC 4.1.1.20). Catalysed by diaminopimelate decarboxylase: Achr_32430, lysA (Achr_37030).

## Trehalose biosynthesis, D-glucose-1P => trehalose (module M00565, partly present)
(1) D-Glucose 1-phosphate <=> ADP-glucose. Reaction R00948. No gene is listed for this step.
(2) ADP-glucose <=> Amylose. ADP-glucose + Amylose <=> ADP + Amylose (R02421, EC 2.4.1.21). Catalysed by starch synthase: glgA (Achr_19980).
(3) Amylose <=> Starch (R02110, EC 2.4.1.18). Catalysed by 1,4-alpha-glucan branching enzyme: glgB (Achr_19670).
(4) Starch <=> Maltodextrin. Starch + n H2O <=> (n+1) Maltodextrin (R11261, EC 3.2.1.68). Catalysed by isoamylase: glgX (Achr_19930).
(5) Maltodextrin <=> 1-alpha-D-[(1->4)-alpha-D-Glucosyl](n-1)-alpha-D-glucopyranoside (R01824, EC 5.4.99.15). Catalysed by (1->4)-alpha-D-glucan 1-alpha-D-glucosylmutase: treY (Achr_19950).
(6) 1-alpha-D-[(1->4)-alpha-D-Glucosyl](n-1)-alpha-D-glucopyranoside <=> alpha,alpha-Trehalose. 1-alpha-D-[(1->4)-alpha-D-Glucosyl](n-1)-alpha-D-glucopyranoside + H2O <=> alpha,alpha-Trehalose + Maltodextrin (R11256, EC 3.2.1.141). Catalysed by maltooligosyltrehalose trehalohydrolase: treZ (Achr_19970).

## Ornithine-ammonia cycle (module M00978, partly present)
(1) Ammonia <=> L-Glutamine. ATP + L-Glutamate + Ammonia <=> ADP + Orthophosphate + L-Glutamine (R00253, EC 6.3.1.2). Catalysed by glutamine synthetase: Achr_13990, Achr_3310, spuB (Achr_3330), glnA (Achr_6100).
(2) L-Glutamine <=> Carbamoyl phosphate. 2 ATP + L-Glutamine + HCO3- + H2O <=> 2 ADP + Orthophosphate + L-Glutamate + Carbamoyl phosphate (R00575, EC 6.3.5.5). Catalysed by carbamoyl-phosphate synthase large subunit: carB (Achr_7710); carbamoyl-phosphate synthase small subunit: carA (Achr_7700).
(3) Carbamoyl phosphate <=> L-Citrulline. Carbamoyl phosphate + L-Ornithine <=> Orthophosphate + L-Citrulline (R01398, EC 2.1.3.3). Catalysed by ornithine carbamoyltransferase: argF (Achr_28770).
(4) L-Citrulline <=> N-(L-Arginino)succinate. ATP + L-Citrulline + L-Aspartate <=> AMP + Diphosphate + N-(L-Arginino)succinate (R01954, EC 6.3.4.5). Catalysed by argininosuccinate synthase: argG (Achr_28710).
(5) N-(L-Arginino)succinate <=> L-Arginine. N-(L-Arginino)succinate <=> Fumarate + L-Arginine (R01086, EC 4.3.2.1). Catalysed by argininosuccinate lyase: argH (Achr_36970).
(6) L-Arginine <=> CO2 + Ammonia. Reaction R13308. No gene is listed for this step.

## Lutein biosynthesis, plants, lycopene => lutein (module M01040, partly present)
(1) Lycopene <=> delta-Carotene. Reaction R06963. No gene is listed for this step.
(2) delta-Carotene <=> alpha-Carotene (R06962, EC 5.5.1.19). Catalysed by lycopene beta-cyclase: crtY.
(3) alpha-Carotene <=> Zeinoxanthin. alpha-Carotene + 2 Reduced ferredoxin + H+ + Oxygen <=> Zeinoxanthin + 2 Oxidized ferredoxin + H2O (R07530, EC 1.14.15.24). Catalysed by beta-carotene 3-hydroxylase: crtZ.
(4) Zeinoxanthin <=> Lutein. Reaction R07531. No gene is listed for this step.

## Further reactions
  3-Oxo-OPC8-CoA <=> OPC6-CoA. OPC6-CoA + Acetyl-CoA <=> CoA + 3-Oxo-OPC8-CoA (R07891, EC 2.3.1.16). Catalysed by acetyl-CoA acyltransferase: fadA (Achr_28390).
  3-Oxo-OPC6-CoA <=> OPC4-CoA. OPC4-CoA + Acetyl-CoA <=> CoA + 3-Oxo-OPC6-CoA (R07895, EC 2.3.1.16). Catalysed by acetyl-CoA acyltransferase: fadA.
  3-Oxo-OPC4-CoA <=> (+)-7-Isojasmonic acid CoA. (+)-7-Isojasmonic acid CoA + Acetyl-CoA <=> CoA + 3-Oxo-OPC4-CoA (R07899, EC 2.3.1.16). Catalysed by acetyl-CoA acyltransferase: fadA.
  Acetyl-CoA <=> Acetoacetyl-CoA. 2 Acetyl-CoA <=> CoA + Acetoacetyl-CoA (R00238, EC 2.3.1.16, 2.3.1.9). Catalysed by acetyl-CoA C-acetyltransferase: Achr_21330, phbA (Achr_22900), Achr_24110, Achr_26420, Achr_28480, Achr_33860; acetyl-CoA acyltransferase: fadA.
  trans-Anhydromevalonate 5-phosphate <=> Isopentenyl phosphate. trans-Anhydromevalonate 5-phosphate <=> Isopentenyl phosphate + CO2 (R12895, EC 4.1.1.126). Catalysed by flavin prenyltransferase: Achr_18790, ubiX.
  2-Phosphoglycolate <=> Glycolate. 2-Phosphoglycolate + H2O <=> Glycolate + Orthophosphate (R01334, EC 3.1.3.18). Catalysed by phosphoglycolate phosphatase: Achr_28010, gph2 (Achr_4910).
  Hydrogen peroxide <=> Oxygen. 2 Hydrogen peroxide <=> Oxygen + 2 H2O (R00009, EC 1.11.1.6). Catalysed by catalase: Achr_23810, Achr_37270.
  Glycine <=> L-Serine. 5,10-Methylenetetrahydrofolate + Glycine + H2O <=> Tetrahydrofolate + L-Serine (R00945, EC 2.1.2.1). Catalysed by glycine hydroxymethyltransferase: glyA (Achr_9460).
  Hydroxypyruvate <=> D-Glycerate. D-Glycerate + NAD+ <=> Hydroxypyruvate + NADH + H+ (R01388, EC 1.1.1.29). Catalysed by glycerate dehydrogenase: Achr_9250.
  Glycine <=> Ammonia. Glycine + Tetrahydrofolate + NAD+ <=> 5,10-Methylenetetrahydrofolate + Ammonia + CO2 + NADH + H+ (R01221, EC 1.4.1.27). Catalysed by glycine cleavage system P protein (glycine dehydrogenase): gcvP2 (Achr_21350), gcvP1 (Achr_36600); dihydrolipoyl dehydrogenase: lpdA (Achr_18110); glycine cleavage system T protein (aminomethyltransferase): gcvT3 (Achr_21370), gcvT (Achr_36620); glycine cleavage system H protein: gcvH (Achr_36610).
  Demethylmenaquinol <=> Menaquinol. Demethylmenaquinol + S-Adenosyl-L-methionine <=> Menaquinol + S-Adenosyl-L-homocysteine (R09736, EC 2.1.1.163). Catalysed by demethylmenaquinone methyltransferase / 2-methoxy-6-polyprenyl-1,4-benzoquinol methylase: ubiE.
  D-Fructose 6-phosphate <=> D-Mannose 6-phosphate. D-Mannose 6-phosphate <=> D-Fructose 6-phosphate (R00772, EC 5.3.1.8). Catalysed by mannose-1-phosphate guanylyltransferase / mannose-6-phosphate isomerase: Achr_26870, algA (Achr_31290).
  D-Mannose 6-phosphate <=> D-Mannose 1-phosphate (R01818, EC 5.4.2.8). Catalysed by phosphomannomutase / phosphoglucomutase: algC (Achr_38610).
  D-Mannose 1-phosphate <=> GDP-mannose. GTP + D-Mannose 1-phosphate <=> Diphosphate + GDP-mannose (R00885, EC 2.7.7.13). Catalysed by mannose-1-phosphate guanylyltransferase / mannose-6-phosphate isomerase: Achr_26870, algA.
  L-Galactose <=> L-Galactono-1,4-lactone. L-Galactose + NAD+ <=> L-Galactono-1,4-lactone + NADH + H+ (R07675, EC 1.1.1.122). Catalysed by D-threo-aldose 1-dehydrogenase: Achr_14650.
  Anthraniloyl-CoA <=> 2-Methylquinolin-4-ol. Anthraniloyl-CoA + 2 Malonyl-CoA <=> 2-Methylquinolin-4-ol + 3 CO2 + 3 CoA (R12049, EC 2.3.1.-). Catalysed by acyl carrier protein: acp (Achr_27930).
  Indoleglycerol phosphate <=> Indole. Indoleglycerol phosphate <=> Indole + D-Glyceraldehyde 3-phosphate (R02340, EC 4.2.1.20). Catalysed by tryptophan synthase alpha chain: trpA; tryptophan synthase beta chain: trpB.
  L-Methionine <=> S-Adenosyl-L-methionine. Orthophosphate + Diphosphate + S-Adenosyl-L-methionine <=> ATP + L-Methionine + H2O (R00177, EC 2.5.1.6). Catalysed by S-adenosylmethionine synthetase: metK (Achr_35470).
  L-4-Hydroxyphenylglycine + L-Arginine + L-Serine <=> Nocardicin G. 5 ATP + 3 L-4-Hydroxyphenylglycine + L-Arginine + L-Serine + H2O <=> 5 AMP + 5 Diphosphate + Nocardicin G + L-4-Hydroxyphenylglycyl-L-arginine (R10880). Catalysed by MbtH protein: Achr_38950, Achr_39010, Achr_f2150.
  N6-Hydroxy-L-lysine <=> N6-Acetyl-N6-hydroxy-L-lysine. Acetyl-CoA + N6-Hydroxy-L-lysine <=> CoA + N6-Acetyl-N6-hydroxy-L-lysine (R03168, EC 2.3.1.102). Catalysed by acetyl CoA:N6-hydroxylysine acetyl transferase: Achr_f2190.
  Canthaxanthin <=> Phoenicoxanthin. Canthaxanthin + 2 Reduced ferredoxin + H+ + Oxygen <=> Phoenicoxanthin + 2 Oxidized ferredoxin + H2O (R07568, EC 1.14.15.24). Catalysed by beta-carotene 3-hydroxylase: crtZ.
  Phoenicoxanthin <=> Astaxanthin. Phoenicoxanthin + 2 Reduced ferredoxin + H+ + Oxygen <=> Astaxanthin + 2 Oxidized ferredoxin + H2O (R07572, EC 1.14.15.24). Catalysed by beta-carotene 3-hydroxylase: crtZ.
  L-Arogenate <=> L-Phenylalanine. L-Arogenate <=> L-Phenylalanine + H2O + CO2 (R00691, EC 4.2.1.51). Catalysed by chorismate mutase / prephenate dehydratase: pheA.
  3-Dehydroshikimate <=> 3,4-Dihydroxybenzoate. 3-Dehydroshikimate <=> 3,4-Dihydroxybenzoate + H2O (R01627, EC 4.2.1.118). Catalysed by 3-dehydroshikimate dehydratase: hppD (Achr_12130).
  L-Glutamate + L-Cysteine => gamma-L-Glutamyl-L-cysteine. ATP + L-Glutamate + L-Cysteine <=> ADP + Orthophosphate + gamma-L-Glutamyl-L-cysteine (R00894, EC 6.3.2.2). Catalysed by glutamate---cysteine ligase: gshA (Achr_35930).
  trans,trans-Farnesyl diphosphate <=> di-trans,poly-cis-Undecaprenyl diphosphate. trans,trans-Farnesyl diphosphate + 8 Isopentenyl diphosphate <=> di-trans,poly-cis-Undecaprenyl diphosphate + 8 Diphosphate (R06447, EC 2.5.1.31). Catalysed by undecaprenyl diphosphate synthase: uppS (Achr_11420).
  trans,trans-Farnesyl diphosphate <=> all-trans-Octaprenyl diphosphate. trans,trans-Farnesyl diphosphate + 5 Isopentenyl diphosphate <=> all-trans-Octaprenyl diphosphate + 5 Diphosphate (R09248, EC 2.5.1.90). Catalysed by octaprenyl-diphosphate synthase: gerC (Achr_9600).
  Acyl-carrier protein + Malonyl-CoA <=> Malonyl-[acyl-carrier protein]. Malonyl-CoA + Acyl-carrier protein <=> CoA + Malonyl-[acyl-carrier protein] (R01626, EC 2.3.1.39). Catalysed by [acyl-carrier-protein] S-malonyltransferase: fabD (Achr_27950).
  Acetyl-CoA <=> Malonyl-CoA. ATP + Acetyl-CoA + HCO3- <=> ADP + Orthophosphate + Malonyl-CoA (R00742, EC 6.4.1.2). Catalysed by acetyl-CoA carboxylase, biotin carboxylase subunit: accC (Achr_34310); acetyl-CoA carboxylase carboxyl transferase subunit alpha: accA (Achr_11540); acetyl-CoA carboxylase carboxyl transferase subunit beta: accD (Achr_14180); acetyl-CoA carboxylase biotin carboxyl carrier protein: accB (Achr_34300).
  Acetate <=> Acetyl-CoA. ATP + Acetate + CoA <=> AMP + Diphosphate + Acetyl-CoA (R00235, EC 6.2.1.1). Catalysed by acetyl-CoA synthetase: Achr_5300.
  Propanoyl-CoA + Acetyl-CoA <=> 2-Methylacetoacetyl-CoA. Propanoyl-CoA + Acetyl-CoA <=> CoA + 2-Methylacetoacetyl-CoA (R00927, EC 2.3.1.16). Catalysed by acetyl-CoA acyltransferase: fadA.
  Acetaldehyde <=> Acetate. Acetaldehyde + NADP+ + H2O <=> Acetate + NADPH + H+ (R00711, EC 1.2.1.-). Catalysed by aldehyde dehydrogenase: aldA (Achr_33230).
  Malonyl-CoA <=> Dodecanoyl-[acyl-carrier protein]. Malonyl-CoA + Acetyl-CoA <=> Dodecanoyl-[acyl-carrier protein] (R11671). Catalysed by 3-oxoacyl-[acyl-carrier protein] reductase: fabG (Achr_27940), fabG (Achr_29220), Achr_34750, Achr_f30, Achr_f450; enoyl-[acyl-carrier protein] reductase I: fabI (Achr_18170), Achr_40280; [acyl-carrier-protein] S-malonyltransferase: fabD.
  4-Hydroxybenzoyl-CoA <=> 4-Hydroxybenzoate. 4-Hydroxybenzoyl-CoA + H2O <=> 4-Hydroxybenzoate + CoA (R01301, EC 3.1.2.23). Catalysed by 4-hydroxybenzoyl-CoA thioesterase: ybgC (Achr_12920).
  Oxaloacetate <=> Phosphoenolpyruvate. ATP + Oxaloacetate <=> ADP + Phosphoenolpyruvate + CO2 (R00341, EC 4.1.1.49). Catalysed by phosphoenolpyruvate carboxykinase (ATP): pckA (Achr_35610).
  Pyruvate <=> Phosphoenolpyruvate. ATP + Pyruvate + H2O <=> AMP + Phosphoenolpyruvate + Orthophosphate (R00199, EC 2.7.9.2). Catalysed by pyruvate, water dikinase: ppsA (Achr_23280).
  Pyruvate <=> Phosphoenolpyruvate. ATP + Pyruvate <=> ADP + Phosphoenolpyruvate (R00200, EC 2.7.1.40). Catalysed by pyruvate kinase: Achr_11860, pykA-1 (Achr_22310), pykA-1 (Achr_39630).
  Pyruvate <=> Acetyl-CoA. Pyruvate + CoA + NAD+ <=> Acetyl-CoA + CO2 + NADH + H+ (R00209, EC 1.2.1.104). Catalysed by pyruvate dehydrogenase E1 component subunit alpha: pdhA (Achr_5310); pyruvate dehydrogenase E1 component subunit beta: pdhB (Achr_5320); pyruvate dehydrogenase E1 component: aceE (Achr_6870); dihydrolipoyl dehydrogenase: lpdA; pyruvate dehydrogenase E2 component (dihydrolipoyllysine-residue acetyltransferase): pdhC (Achr_5330), aceF (Achr_6860), acoC (Achr_8730).
  4-Coumarate <=> 4-Hydroxystyrene. 4-Coumarate <=> 4-Hydroxystyrene + CO2 (R02952, EC 4.1.1.102). Catalysed by flavin prenyltransferase: Achr_18790, ubiX.
  Feruloyl-CoA <=> 4-Hydroxy-3-methoxyphenyl-beta-hydroxypropanoyl-CoA. Feruloyl-CoA + H2O <=> 4-Hydroxy-3-methoxyphenyl-beta-hydroxypropanoyl-CoA (R05772, EC 4.1.2.61). Catalysed by feruloyl-CoA hydratase/lyase: ech (Achr_28510).
  4-Hydroxy-3-methoxyphenyl-beta-hydroxypropanoyl-CoA <=> 4-Hydroxy-3-methoxy-benzaldehyde. 4-Hydroxy-3-methoxyphenyl-beta-hydroxypropanoyl-CoA <=> 4-Hydroxy-3-methoxy-benzaldehyde + Acetyl-CoA (R05773, EC 4.1.2.61). Catalysed by feruloyl-CoA hydratase/lyase: ech.
  Sinapyl alcohol <=> Syringyl lignin (R03919, EC 1.11.1.21). Catalysed by catalase-peroxidase: katG (Achr_f570).
  Dopamine <=> 3,4-Dihydroxyphenylacetaldehyde. Dopamine + H2O + Oxygen <=> 3,4-Dihydroxyphenylacetaldehyde + Ammonia + Hydrogen peroxide (R04300, EC 1.4.3.4). Catalysed by monoamine oxidase: Achr_38230.
  (S)-4-Hydroxymandelate <=> 4-Hydroxyphenylglyoxylate. (S)-4-Hydroxymandelate + Oxygen <=> 4-Hydroxyphenylglyoxylate + Hydrogen peroxide (R06633, EC 1.1.3.46). Catalysed by 4-hydroxymandelate oxidase: lldD (Achr_30250).
  L-Tyrosine <=> 3-(4-Hydroxyphenyl)pyruvate. L-Tyrosine + 2-Oxoglutarate <=> 3-(4-Hydroxyphenyl)pyruvate + L-Glutamate (R00734, EC 2.6.1.57, 2.6.1.9). Catalysed by histidinol-phosphate aminotransferase: hisC2, hisC; aromatic-amino-acid transaminase: tyrB.
  Coniferyl alcohol <=> Guaiacyl lignin (R02596, EC 1.11.1.21). Catalysed by catalase-peroxidase: katG.
  4-Coumaryl alcohol <=> p-Hydroxyphenyl lignin (R04007, EC 1.11.1.21). Catalysed by catalase-peroxidase: katG.
  all-trans-Neurosporene <=> beta-Zeacarotene (R04801, EC 5.5.1.19). Catalysed by lycopene beta-cyclase: crtY.
  Dimethylallyl diphosphate <=> tRNA containing 6-isopentenyladenosine. Dimethylallyl diphosphate + tRNA adenine <=> Diphosphate + tRNA containing 6-isopentenyladenosine (R01122, EC 2.5.1.75). Catalysed by tRNA dimethylallyltransferase: miaA (Achr_33670).
  Dimethylallyl diphosphate <=> 1-Hydroxy-2-methyl-2-butenyl 4-diphosphate. Dimethylallyl diphosphate + 2 Oxidized ferredoxin + H2O <=> 1-Hydroxy-2-methyl-2-butenyl 4-diphosphate + 2 Reduced ferredoxin + 2 H+ (R08210, EC 1.17.7.4). Catalysed by 4-hydroxy-3-methylbut-2-en-1-yl diphosphate reductase: ispH.
  Menaquinone <=> Menaquinol. Menaquinone + H+ + NADH <=> Menaquinol + NAD+ (R02964, EC 1.6.5.2). Catalysed by NAD(P)H dehydrogenase (quinone): Achr_4930, Achr_e270; NAD(P)H dehydrogenase (quinone): Achr_12780, Achr_900.
  2,3-Dihydroxybenzoate <=> Enterochelin. 6 ATP + 3 2,3-Dihydroxybenzoate + 3 L-Serine <=> Enterochelin + 6 AMP + 6 Diphosphate (R07644, EC 6.3.2.14). Catalysed by enterobactin synthetase component D / holo-[acyl-carrier protein] synthase: pcpS (Achr_15990).
  Isochorismate <=> Salicylate. Isochorismate <=> Salicylate + Pyruvate (R06602, EC 4.2.99.21). Catalysed by isochorismate pyruvate lyase: Achr_e550.
  Phylloquinol <=> Phylloquinone. Phylloquinone + NADH + H+ <=> Phylloquinol + NAD+ (R03816, EC 1.6.5.2). Catalysed by NAD(P)H dehydrogenase (quinone): Achr_4930, Achr_e270; NAD(P)H dehydrogenase (quinone): Achr_12780, Achr_900.
  Diacetyl <=> (S)-Acetoin. Diacetyl + NADH + H+ <=> (S)-Acetoin + NAD+ (R09078, EC 1.1.1.304). Catalysed by meso-butanediol dehydrogenase / (S,S)-butanediol dehydrogenase / diacetyl reductase: Achr_8770.
  L-Valine <=> 3-Methyl-2-oxobutanoic acid. L-Valine + Pyruvate <=> 3-Methyl-2-oxobutanoic acid + L-Alanine (R01215, EC 2.6.1.66). Catalysed by alanine-synthesizing transaminase: alaT (Achr_27360).
  L-Valine <=> 3-Methyl-2-oxobutanoic acid. L-Valine + H2O + NAD+ <=> 3-Methyl-2-oxobutanoic acid + Ammonia + NADH + H+ (R01434, EC 1.4.1.9). Catalysed by leucine dehydrogenase: Achr_31400.
  L-Isoleucine <=> (S)-3-Methyl-2-oxopentanoic acid. L-Isoleucine + NAD+ + H2O <=> (S)-3-Methyl-2-oxopentanoic acid + Ammonia + NADH + H+ (R02196, EC 1.4.1.9). Catalysed by leucine dehydrogenase: Achr_31400.
  2-Oxoglutarate <=> Succinyl-CoA. 2-Oxoglutarate + CoA + NAD+ <=> Succinyl-CoA + CO2 + NADH + H+ (R08549, EC 1.2.1.105). Catalysed by 2-oxoglutarate dehydrogenase E1 component: sucA (Achr_18090); dihydrolipoyl dehydrogenase: lpdA; 2-oxoglutarate dehydrogenase E2 component (dihydrolipoamide succinyltransferase): sucB (Achr_18100).
  L-Glutamate <=> 2-Oxoglutarate. 2 L-Glutamate + NADP+ <=> L-Glutamine + 2-Oxoglutarate + NADPH + H+ (R00114, EC 1.4.1.13). Catalysed by glutamate synthase (NADPH) large chain: gltB (Achr_6680); glutamate synthase (NADPH) small chain: gltD (Achr_6690).
  L-Glutamate <=> L-Glutamyl 5-phosphate. ATP + L-Glutamate <=> ADP + L-Glutamyl 5-phosphate (R00239, EC 2.7.2.11). Catalysed by glutamate 5-kinase: proB (Achr_9640).
  L-Glutamate <=> N-Acetyl-L-glutamate. Acetyl-CoA + L-Glutamate <=> CoA + N-Acetyl-L-glutamate (R00259, EC 2.3.1.1). Catalysed by glutamate N-acetyltransferase / amino-acid N-acetyltransferase: argJ (Achr_29310); amino-acid N-acetyltransferase: argA (Achr_36190); N-acetylglutamate synthase: Achr_30550.
  N-Acetyl-L-glutamate <=> N-Acetyl-L-glutamate 5-phosphate. ATP + N-Acetyl-L-glutamate <=> ADP + N-Acetyl-L-glutamate 5-phosphate (R02649, EC 2.7.2.8). Catalysed by acetylglutamate kinase: argB (Achr_38620).
  L-Glutamate + L-Aspartate 4-semialdehyde <=> 2-Oxoglutarate + L-2,4-Diaminobutanoate (R06977, EC 2.6.1.76). Catalysed by diaminobutyrate-2-oxoglutarate transaminase: Achr_38860.
  Uroporphyrinogen I <=> Coproporphyrinogen I. Uroporphyrinogen I <=> Coproporphyrinogen I + 4 CO2 (R04972, EC 4.1.1.37). Catalysed by uroporphyrinogen decarboxylase: hemE.
  Protoporphyrin <=> Magnesium protoporphyrin. ATP + Protoporphyrin + Magnesium cation + H2O <=> ADP + Orthophosphate + Magnesium protoporphyrin + 2 H+ (R03877, EC 6.6.1.1). Catalysed by magnesium chelatase subunit I: Achr_f680.
  Heme <=> Heme O. Heme + H2O + trans,trans-Farnesyl diphosphate <=> Heme O + Diphosphate (R07411, EC 2.5.1.141). Catalysed by heme o synthase: cyoE (Achr_470).
  Heme O <=> Heme A. Heme O + H2O + 2 Acceptor <=> Heme A + 2 Reduced acceptor (R07412, EC 1.17.99.9). Catalysed by heme a synthase: Achr_460.
  Heme <=> Biliverdin-IX-delta. Heme + 3 Reduced acceptor + 3 Oxygen <=> Biliverdin-IX-delta + CO + Fe2+ + 3 Acceptor + 3 H2O (R11816, EC 1.14.99.58). Catalysed by heme oxygenase (biliverdin-IX-beta and delta-forming): Achr_29210.
  3-Phospho-D-glycerate <=> 3-Phospho-D-glyceroyl phosphate. ATP + 3-Phospho-D-glycerate <=> ADP + 3-Phospho-D-glyceroyl phosphate (R01512, EC 2.7.2.3). Catalysed by phosphoglycerate kinase: pgk (Achr_35430).
  3-Phospho-D-glycerate <=> 3-Phosphonooxypyruvate. 3-Phospho-D-glycerate + NAD+ <=> 3-Phosphonooxypyruvate + NADH + H+ (R01513, EC 1.1.1.95). Catalysed by D-3-phosphoglycerate dehydrogenase / 2-oxoglutarate reductase: Achr_10500, serA (Achr_3760).
  L-Serine <=> Pyruvate. L-Serine <=> Pyruvate + Ammonia (R00220, EC 4.3.1.17, 4.3.1.19). Catalysed by L-serine dehydratase: sdaA (Achr_21360); threonine dehydratase: ilvA (Achr_3820).
  L-Serine <=> O-Phospho-L-serine. O-Phospho-L-serine + H2O <=> L-Serine + Orthophosphate (R00582, EC 3.1.3.3). Catalysed by phosphoserine phosphatase: serB (Achr_33790).
  O-Phospho-L-serine <=> 3-Phosphonooxypyruvate. O-Phospho-L-serine + 2-Oxoglutarate <=> 3-Phosphonooxypyruvate + L-Glutamate (R04173, EC 2.6.1.52). Catalysed by phosphoserine aminotransferase: serC (Achr_26970).
  L-Homocysteine <=> L-Methionine. 5-Methyltetrahydrofolate + L-Homocysteine <=> Tetrahydrofolate + L-Methionine (R00946, EC 2.1.1.13). Catalysed by 5-methyltetrahydrofolate--homocysteine methyltransferase: metH (Achr_18530).
  2-(2'-Methylthio)ethylmalic acid <=> 3-(2'-Methylthio)ethylmalic acid (R08620, EC 4.2.1.170). Catalysed by 3-isopropylmalate/(R)-2-methylmalate dehydratase large subunit: leuC.
  2-Oxo-5-methylthiopentanoic acid <=> Homomethionine. 2-Oxo-5-methylthiopentanoic acid + L-Amino acid <=> Homomethionine + 2-Oxo acid (R08622, EC 2.6.1.-). Catalysed by branched-chain amino acid aminotransferase: ilvE.
  L-Homocysteine <=> L-Methionine. 5-Methyltetrahydropteroyltri-L-glutamate + L-Homocysteine <=> Tetrahydropteroyltri-L-glutamate + L-Methionine (R04405, EC 2.1.1.14). Catalysed by 5-methyltetrahydropteroyltriglutamate--homocysteine methyltransferase: metE (Achr_28820).
  D-Glycerate <=> 2-Phospho-D-glycerate. D-Glycerate + ATP <=> 2-Phospho-D-glycerate + ADP (R08572, EC 2.7.1.165). Catalysed by glycerate 2-kinase: Achr_17200.
  2-Phospho-D-glycerate <=> Phosphoenolpyruvate. 2-Phospho-D-glycerate <=> Phosphoenolpyruvate + H2O (R00658, EC 4.2.1.11). Catalysed by enolase 1/2/3: eno (Achr_11580), Achr_22290.
  2-Phospho-D-glycerate <=> 3-Phospho-D-glycerate (R01518, EC 5.4.2.12). Catalysed by 2,3-bisphosphoglycerate-independent phosphoglycerate mutase: pgm-2 (Achr_22410), pgm-1 (Achr_36430).
  Ammonia <=> L-Glutamine. L-Glutamine + H2O <=> L-Glutamate + Ammonia (R00256, EC 3.5.1.38, 6.3.5.5). Catalysed by carbamoyl-phosphate synthase large subunit: carB; carbamoyl-phosphate synthase small subunit: carA; glutamin-(asparagin-)ase: Achr_33940.
  L-Proline <=> (S)-1-Pyrroline-5-carboxylate. L-Proline + NAD+ <=> (S)-1-Pyrroline-5-carboxylate + NADH + H+ (R01248, EC 1.5.1.2). Catalysed by pyrroline-5-carboxylate reductase: proC (Achr_38450).
  L-Proline <=> (S)-1-Pyrroline-5-carboxylate. L-Proline + NADP+ <=> (S)-1-Pyrroline-5-carboxylate + NADPH + H+ (R01251, EC 1.5.1.2). Catalysed by pyrroline-5-carboxylate reductase: proC.
  L-Proline <=> (S)-1-Pyrroline-5-carboxylate. L-Proline + Quinone <=> (S)-1-Pyrroline-5-carboxylate + Hydroquinone (R01253, EC 1.5.5.2). Catalysed by RHH-type transcriptional regulator, proline utilization regulon repressor / proline dehydrogenase / delta 1-pyrroline-5-carboxylate dehydrogenase: putA (Achr_28850).
  ATP + Glycerol <=> ADP + sn-Glycerol 3-phosphate (R00847, EC 2.7.1.30). Catalysed by glycerol kinase: glpK (Achr_6150).
  Links Glycerol and Glycerone. Glycerol + NAD+ <=> Glycerone + NADH + H+ (R01034, EC 1.1.1.6). Catalysed by glycerol dehydrogenase: Achr_10370.
  Links Triacylglycerol and 1,2-Diacyl-sn-glycerol. Triacylglycerol + H2O <=> 1,2-Diacyl-sn-glycerol + Fatty acid (R02250, EC 3.1.1.3). Catalysed by triacylglycerol lipase: Achr_34410.
  CDP-diacylglycerol <=> Phosphatidylserine. CDP-diacylglycerol + L-Serine <=> CMP + Phosphatidylserine (R01800, EC 2.7.8.8). Catalysed by CDP-diacylglycerol---serine O-phosphatidyltransferase: pssA (Achr_8190).
  Phosphatidylserine <=> Phosphatidylethanolamine. Phosphatidylserine <=> Phosphatidylethanolamine + CO2 (R02055, EC 4.1.1.65). Catalysed by phosphatidylserine decarboxylase: psd (Achr_33760).
  Phosphatidate <=> CDP-diacylglycerol. CTP + Phosphatidate <=> Diphosphate + CDP-diacylglycerol (R01799, EC 2.7.7.41). Catalysed by phosphatidate cytidylyltransferase: csdA (Achr_11430), Achr_5910.
  Phosphatidate <=> 1-Acyl-sn-glycerol 3-phosphate. Phosphatidate + CoA <=> 1-Acyl-sn-glycerol 3-phosphate + Acyl-CoA (R02241, EC 2.3.1.51). Catalysed by 1-acyl-sn-glycerol-3-phosphate acyltransferase: Achr_1170.
  1,2-Diacyl-sn-glycerol <=> Phosphatidate. ATP + 1,2-Diacyl-sn-glycerol <=> ADP + Phosphatidate (R02240, EC 2.7.1.107). Catalysed by diacylglycerol kinase (ATP): Achr_17580.
  ADP <=> ATP. ATP + NDP <=> ADP + Nucleoside triphosphate (R00331, EC 2.7.4.6). Catalysed by nucleoside-diphosphate kinase: ndk (Achr_10120).
  L-Glutamate 5-semialdehyde <=> L-Glutamyl 5-phosphate. L-Glutamate 5-semialdehyde + Orthophosphate + NADP+ <=> L-Glutamyl 5-phosphate + NADPH + H+ (R03313, EC 1.2.1.41). Catalysed by glutamate-5-semialdehyde dehydrogenase: proA (Achr_33060).
